Pathway: Arginine biosynthesis - Wolbachia endosymbiont of Drosophila simulans wHa
KEGG pathway wen00220
Organism: Wolbachia endosymbiont of Drosophila simulans wHa (Prokaryotes > Bacteria > Alphaproteobacteria > Wolbachia)
The steps and any description are KEGG's general ones. This genome's genes are matched to them by orthology.
Class: Metabolism > Amino acid metabolism

Reactions
- N-Acetyl-L-glutamate => N-Acetyl-L-glutamate 5-phosphate. ATP + N-Acetyl-L-glutamate <=> ADP + N-Acetyl-L-glutamate 5-phosphate (R02649, EC 2.7.2.8). Catalysed by acetylglutamate kinase: argB (wHa_01680).
- N-Acetyl-L-glutamate 5-semialdehyde => N-Acetylornithine. N-Acetylornithine + 2-Oxoglutarate <=> N-Acetyl-L-glutamate 5-semialdehyde + L-Glutamate (R02283, EC 2.6.1.11). Catalysed by acetylornithine/N-succinyldiaminopimelate aminotransferase: wHa_10680, argD (wHa_04480).
- Ammonia => L-Glutamine. ATP + L-Glutamate + Ammonia <=> ADP + Orthophosphate + L-Glutamine (R00253, EC 6.3.1.2). Catalysed by glutamine synthetase: glnA (wHa_11030).
- L-Glutamine => Carbamoyl phosphate. 2 ATP + L-Glutamine + HCO3- + H2O <=> 2 ADP + Orthophosphate + L-Glutamate + Carbamoyl phosphate (R00575, EC 6.3.5.5). Catalysed by carbamoyl-phosphate synthase large subunit: carB (wHa_10770); carbamoyl-phosphate synthase small subunit: carA (wHa_05820).
- L-Glutamate <=> Ammonia. L-Glutamate + NAD+ + H2O <=> 2-Oxoglutarate + Ammonia + NADH + H+ (R00243, EC 1.4.1.2). Catalysed by glutamate dehydrogenase: wHa_01860.
- L-Glutamine => Ammonia. L-Glutamine + H2O <=> L-Glutamate + Ammonia (R00256, EC 3.5.1.2, 6.3.5.5). Catalysed by carbamoyl-phosphate synthase large subunit: carB; carbamoyl-phosphate synthase small subunit: carA; phosphoribosylformylglycinamidine synthase subunit PurQ / glutaminase: wHa_08520.
- 2-Oxoglutarate => L-Glutamate. L-Aspartate + 2-Oxoglutarate <=> Oxaloacetate + L-Glutamate (R00355, EC 2.6.1.1). Catalysed by aspartate aminotransferase: aspC (wHa_08620).
